Peptidoglycan biosynthesis in Meiothermus taiwanensis
Subsystem of 172827.0 (lanl/friendlyNets), a genome-scale metabolic model of Meiothermus taiwanensis. It holds 7 reactions and 5 genes.
The model file names no subsystems; reactions are grouped by the subsystem or pathway that their identifiers have in BiGG, VMH, KEGG or MetaCyc, so a group may be only a fragment of its pathway.

1. UDP-N-acetylmuramoyl-L-alanyl-D-glutamyl-L-lysine:alanyl-D-alanine, EC 6.3.2.10
   Ala-Ala + UDP-N-acetylmuramoyl-L-alanyl-gamma-D-glutamyl-L-lysine + ATP => ADP + Phosphate + H+ + UDPMurAc(oyl-L-Ala-D-gamma-Glu-L-Lys-D-Ala-D-Ala)  (cytosol)
   Genes: WP_027887283.1

2. UDPMurAc(oyl-L-Ala-D-gamma-Glu-L-Lys-D-Ala-D-Ala):undecaprenyl-phosphate phospho-N-acetylmuramoyl-pentapeptide-transferase, EC 2.7.8.13
   Undecaprenylphosphate + UDPMurAc(oyl-L-Ala-D-gamma-Glu-L-Lys-D-Ala-D-Ala) <=> MurAc(oyl-L-Ala-D-gamma-Glu-L-Lys-D-Ala-D-Ala)-diphospho- undecaprenol + UMP  (cytosol)
   Genes: WP_027887281.1

3. UDP-N-acetylmuramoyl-L-alanyl-gamma-D-glutamyl-meso-2,6-diaminopimeloyl-D-alanyl-D-alanine:undecaprenyl-phosphate phospho-N-acetylmuramoyl-pentapeptide-transferase, EC 2.7.8.13
   UDP-N-acetylmuramoyl-L-alanyl-D-glutamyl-6-carboxy-L-lysyl-D-alanyl- D-alanine + Undecaprenylphosphate <=> UMP + Undecaprenyl-diphospho-N-acetylmuramoyl-L-alanyl-D-glutamyl-meso-2-6-diaminopimeloyl-D-alanyl-D-alanine  (cytosol)
   Genes: WP_027887281.1

4. UDP-N-acetyl-D-glucosamine:undecaprenyl-diphospho-N-acetylmuramoyl-L-alanyl-gamma-D-glutamyl-meso-2,6-diaminopimeloyl-D-alanyl-D-alanine 4-beta-N-acetylglucosaminlytransferase, EC 2.4.1.227
   UDP-N-acetylglucosamine + Undecaprenyl-diphospho-N-acetylmuramoyl-L-alanyl-D-glutamyl-meso-2-6-diaminopimeloyl-D-alanyl-D-alanine <=> UDP + Undecaprenyl-diphospho-N-acetylmuramoyl--N-acetylglucosamine-L-ala-D-glu-meso-2-6-diaminopimeloyl-D-ala-D-ala  (cytosol)
   Genes: WP_027887278.1

5. UDP-N-acetyl-D-glucosamine:N-acetyl-alpha-D-muramyl(oyl-L-Ala-gamma-D-Glu-L-Lys-D-Ala-D-Ala)-diphosphoundecaprenol 4-beta-N-acetylglucosaminlytransferase, EC 2.4.1.227
   UDP-N-acetylglucosamine + MurAc(oyl-L-Ala-D-gamma-Glu-L-Lys-D-Ala-D-Ala)-diphospho- undecaprenol <=> UDP + Undecaprenyl-diphospho-N-acetylmuramoyl-(N-acetylglucosamine)-L-alanyl-gamma-D-glutamyl-L-lysyl-D-alanyl-D-alanine  (cytosol)
   Genes: WP_027887278.1

6. Undecaprenyl-diphospho-N-acetylmuramoyl-(N-acetylglucosamine)-L-alanyl-gamma-D-glutamyl-L-lysyl-D-alanyl-D-alanine:ammonia ligase (ADP-forming), EC 6.3.5.-
   Undecaprenyl-diphospho-N-acetylmuramoyl-(N-acetylglucosamine)-L-alanyl-gamma-D-glutamyl-L-lysyl-D-alanyl-D-alanine + ATP + NH3 => Undecaprenyl-diphospho-N-acetylmuramoyl-(N-acetylglucosamine)-L-alanyl-D-isoglutaminyl-L-lysyl-D-alanyl-D-alanine + ADP + Phosphate + H+  (cytosol)
   Genes: WP_027886454.1

7. Undecaprenyl-diphosphate phosphohydrolase, EC 3.6.1.27
   H2O + Bactoprenyl diphosphate => Phosphate + 2 H+ + Undecaprenylphosphate  (cytosol)
   Genes: WP_027888589.1